AGORA2 Staphylococcus epidermidis VCU071: CoA synthesis
Organism: Staphylococcus epidermidis VCU071
12 reactions and 15 genes.

1. acyl-carrier protein synthase, EC 2.7.8.7
   apoprotein + CoA → acyl carrier protein + H+ + adenosine 3,5-bismonophosphate(4-)  (cytosol)
   Genes: SEVCU071_RS01745 or (WP_002473472.1 or WP_002473479.1) or (SEVCU071_RS04270 or WP_002474205.1)
   MetaNetX MNXR81542

2. ATP:Pantothenate 4-Phosphotransferase, EC 2.7.1.33
   ATP + pantetheine ⇌ ADP + H+ + Pantetheine 4-phosphate  (cytosol)
   Genes: 904325.3.1974_8.peg
   MetaNetX MNXR5843

3. Phosphopantetheine Adenylyltransferase (Ec 2.7.7.3)
   ATP + H+ + Pantetheine 4-phosphate → Dephospho-CoA + Diphosphate  (cytosol)
   Genes: 904325.3.76_15.peg
   MetaNetX MNXR4514

4. Dephospho Coenzyme A Kinase, EC 2.7.1.24
   ATP + Dephospho-CoA → ADP + CoA + H+  (cytosol)
   Genes: 904325.3.1078_12.peg
   Rhea 18248; KEGG R00130; MetaNetX MNXR97762

5. 2 dehydropantoate formaldehyde lyase 3 methyl 2 oxobutanoate forming
   2-Dehydropantoate ⇌ 3-methyl-2-oxobutanoate + formaldehyde  (cytosol)
   Genes: SEVCU071_RS02125
   MetaNetX MNXR7147

6. 3-methyl-2-oxobutanoate hydroxymethyltransferase, EC 2.1.2.11
   3-methyl-2-oxobutanoate + H2O + 5,10-Methylenetetrahydrofolate → 2-Dehydropantoate + 5,6,7,8-Tetrahydrofolate  (cytosol)
   Genes: 904325.3.846.peg
   MetaNetX MNXR3626

7. 2-dehydropantoate 2-reductase, EC 1.1.1.169
   2-Dehydropantoate + H+ + NADPH → NADP+ + (R)-Pantoate  (cytosol)
   Genes: 904325.3.2187.peg or 904325.3.845.peg

8. pantothenate synthase, EC 6.3.2.1
   beta-alanine + ATP + (R)-Pantoate → AMP + H+ + (R)-Pantothenate + Diphosphate  (cytosol)
   Genes: 904325.3.847.peg
   MetaNetX MNXR4088

9. Pantothenate Kinase, EC 2.7.1.33
   ATP + (R)-Pantothenate → D-4-Phosphopantothenate + ADP + H+  (cytosol)
   Genes: 904325.3.1974_8.peg
   Rhea 16376; KEGG R03018; MetaNetX MNXR103050

10. Phosphopantothenate-Cysteine Ligase, EC 6.3.2.-, 6.3.2.5
   D-4-Phosphopantothenate + ATP + L-cysteine → N-((R)-4-Phosphopantothenoyl)-L-cysteine + AMP + H+ + Diphosphate  (cytosol)
   Genes: SEVCU071_RS10295
   Rhea 25159; KEGG R04230; MetaNetX MNXR103120

11. Phosphopantothenoylcysteine Decarboxylase, EC 4.1.1.36
   N-((R)-4-Phosphopantothenoyl)-L-cysteine + H+ → CO2 + Pantetheine 4-phosphate  (cytosol)
   Genes: 904325.3.139.peg
   Rhea 16796; KEGG R03269; MetaNetX MNXR103098

12. (R)-4-Phosphopantothenate:L-Cysteine Ligase Ec:6.3.2.5
   D-4-Phosphopantothenate + CTP + L-cysteine → N-((R)-4-Phosphopantothenoyl)-L-cysteine + CMP + H+ + Diphosphate  (cytosol)
   Genes: 904325.3.139.peg
   MetaNetX MNXR4400